Pentose phosphate pathway in Citrobacter amalonaticus Y19
Subsystem of AGORA 1.03 Citrobacter amalonaticus Y19, a genome-scale metabolic model of Citrobacter amalonaticus Y19. It holds 28 reactions and 40 genes.

1. 5-dehydro-D-gluconate reductase, EC 1.1.1, 1.1.1.69
   5-Dehydro-D-gluconate + H+ + NADPH <-> D-gluconate + NADP+  (cytosol)
   Genes: g.240294.CDS.1964

2. gluconokinase, EC 2.7.1.12
   ATP + D-gluconate -> 6-Phospho-D-gluconate + ADP + H+  (cytosol)
   Genes: (g.240294.CDS.1101 or g.240294.CDS.525) or (g.240294.CDS.525 or g.240294.CDS.1101)

3. 6-phosphogluconate dehydratase, EC 4.2.1.12
   6-Phospho-D-gluconate -> 2-Dehydro-3-deoxy-D-gluconate 6-phosphate + H2O  (cytosol)
   Genes: g.240294.CDS.1330

4. 2-dehydro-3-deoxy-phosphogluconate aldolase, EC 4.1.2.14, 4.1.2.55
   2-Dehydro-3-deoxy-D-gluconate 6-phosphate -> Glyceraldehyde 3-phosphate + pyruvate  (cytosol)

5. 2-Deoxy-D-ribose-5-phosphate acetaldehyde-lyase
   2-deoxy-D-ribose 5-phosphate(2-) <-> acetaldehyde + Glyceraldehyde 3-phosphate  (cytosol)
   Genes: g.240294.CDS.109

6. Transaldolase, EC 2.2.1.2
   Glyceraldehyde 3-phosphate + Sedoheptulose 7-phosphate <-> D-Erythrose 4-phosphate + D-Fructose 6-phosphate  (cytosol)
   Genes: g.240294.CDS.602 or g.240294.CDS.1233 or g.240294.CDS.1552 or g.240294.CDS.3318

7. Sedoheptulose 1,7-bisphosphate D-glyceraldehyde-3-phosphate-lyase, EC 4.1.2, 4.1.2.13
   Sedoheptulose 1,7-bisphosphate <-> Dihydroxyacetone phosphate + D-Erythrose 4-phosphate  (cytosol)
   Genes: (g.240294.CDS.4890 or g.240294.CDS.143) or g.240294.CDS.2522

8. Transketolase, EC 2.2.1.1
   D-Erythrose 4-phosphate + D-xylulose 5-phosphate(2-) <-> D-Fructose 6-phosphate + Glyceraldehyde 3-phosphate  (cytosol)
   Genes: (g.240294.CDS.359 or g.240294.CDS.1109) or g.240294.CDS.2774 or g.240294.CDS.2221

9. Transketolase, EC 2.2.1.1
   alpha-D-Ribose 5-phosphate + D-xylulose 5-phosphate(2-) <-> Glyceraldehyde 3-phosphate + Sedoheptulose 7-phosphate  (cytosol)
   Genes: (g.240294.CDS.359 or g.240294.CDS.1109) or g.240294.CDS.2774 or g.240294.CDS.2221

10. ATPSedoheptulose 7-phosphate 1-phosphotransferase, EC 2.7.1, 2.7.1.11
   ATP + Sedoheptulose 7-phosphate -> ADP + H+ + Sedoheptulose 1,7-bisphosphate  (cytosol)
   Genes: g.240294.CDS.1593 or g.240294.CDS.1953

11. Phosphogluconate Dehydrogenase, EC 1.1.1.351, 1.1.1.44
   6-Phospho-D-gluconate + NADP+ -> CO2 + NADPH + D-ribulose 5-phosphate(2-)  (cytosol)
   Genes: g.240294.CDS.3856

12. Ribulose 5-Phosphate 3-Epimerase, EC 5.1.3.1
   D-ribulose 5-phosphate(2-) <-> D-xylulose 5-phosphate(2-)  (cytosol)
   Genes: g.240294.CDS.3276 or g.240294.CDS.981 or g.240294.CDS.4212 or g.240294.CDS.185

13. Ribose-5-Phosphate Isomerase, EC 5.3.1.6
   alpha-D-Ribose 5-phosphate <-> D-ribulose 5-phosphate(2-)  (cytosol)
   Genes: g.240294.CDS.678 or g.240294.CDS.2018

14. phosphogluconate dehydrogenase, NAD-dependent
   6-Phospho-D-gluconate + NAD+ -> CO2 + NADH + D-ribulose 5-phosphate(2-)  (cytosol)
   Genes: g.240294.CDS.3856

15. Deoxyribokinase, EC 2.7.1.15
   ATP + 2-deoxy-D-ribose -> 2-deoxy-D-ribose 5-phosphate(2-) + ADP + H+  (cytosol)
   Genes: g.240294.CDS.4153 or g.240294.CDS.4513 or g.240294.CDS.4789

16. 2-Deoxy-D-Ribose 1-Phosphate 1, 5-Phosphomutase Ec:5.4.2.7
   2-Deoxy-D-ribose 1-phosphate <-> 2-deoxy-D-ribose 5-phosphate(2-)  (cytosol)
   Genes: g.240294.CDS.828

17. beta-D-Glucose-6-phosphateNADP+ 1-oxoreductase, EC 1.1.1.363, 1.1.1.49
   beta-D-glucose 6-phosphate + NADP+ <-> 6-phospho-D-glucono-1,5-lactone + H+ + NADPH  (cytosol)
   Genes: g.240294.CDS.1001

18. Glucose 6-Phosphate Dehydrogenase, EC 1.1.1.363, 1.1.1.49
   D-Glucose 6-phosphate + NADP+ <-> 6-phospho-D-glucono-1,5-lactone + H+ + NADPH  (cytosol)
   Genes: g.240294.CDS.1001

19. 6-Phosphogluconolactonase, EC 3.1.1.31
   6-phospho-D-glucono-1,5-lactone + H2O -> 6-Phospho-D-gluconate + H+  (cytosol)
   Genes: g.240294.CDS.4538

20. Glucose dehydrogenase (ubiquinone-8 as acceptor)
   D-glucose [extracellular space] + H2O [extracellular space] + Ubiquinone-8 [cytosol] -> D-gluconate [extracellular space] + H+ [extracellular space] + Ubiquinol-8 [cytosol]
   Genes: g.240294.CDS.474 or g.240294.CDS.3791

21. L-idonate 5-dehydrogenase, EC 1.1.1.264, 1.1.1.366
   5-Dehydro-D-gluconate + H+ + NADH <-> L-Idonate + NAD+  (cytosol)
   Genes: g.240294.CDS.1815 or g.240294.CDS.1815

22. L-indonate 5-dehydrogenase (NADP), EC 1.1.1.264
   5-Dehydro-D-gluconate + H+ + NADPH -> L-Idonate + NADP+  (cytosol)
   Genes: g.240294.CDS.1815 or g.240294.CDS.1815

23. Phosphopentomutase, EC 5.4.2, 5.4.2.2, 5.4.2.7
   alpha-D-Ribose 1-phosphate <-> alpha-D-Ribose 5-phosphate  (cytosol)
   Genes: g.240294.CDS.828 or g.240294.CDS.3372

24. Phosphoribosylpyrophosphate Synthetase, EC 2.7.6.1
   ATP + alpha-D-Ribose 5-phosphate <-> AMP + H+ + 5-Phospho-alpha-D-ribose 1-diphosphate  (cytosol)
   Genes: g.240294.CDS.3389

25. Ribokinase, EC 2.7.1.15
   ATP + D-ribose -> ADP + H+ + alpha-D-Ribose 5-phosphate  (cytosol)
   Genes: g.240294.CDS.4789 or g.240294.CDS.4153 or g.240294.CDS.4513

26. D-Ribulokinase
   ATP + D-ribulose -> ADP + H+ + D-ribulose 5-phosphate(2-)  (cytosol)
   Genes: g.240294.CDS.3100 or g.240294.CDS.1799 or g.240294.CDS.2271

27. L-ribulokinase (L-ribulose), EC 2.7.1.16
   ATP + L-Ribulose -> ADP + H+ + L-Ribulose 5-phosphate  (cytosol)
   Genes: g.240294.CDS.3100

28. Xylulokinase, EC 2.7.1.17
   ATP + D-xylulose -> ADP + H+ + D-xylulose 5-phosphate(2-)  (cytosol)
   Genes: g.240294.CDS.3569